EMBL GEMs Facklamia hominis CCUG 36813: genome-scale metabolic model of Facklamia hominis CCUG 36813
Built automatically with CarveMe from the RefSeq genome (Machado et al. 2018, PMID 30192979).

The model has 831 reactions, 645 metabolites and 325 genes. Metabolites by compartment: cytosol 440, extracellular space 125, periplasm 80.
The model file names no subsystems; reactions are grouped by the subsystem or pathway that their identifiers have in BiGG, VMH, KEGG or MetaCyc, so a group may be only a fragment of its pathway.

Subsystems (reactions, genes):
- Exchange and demand reactions: 126, 0
- Nucleotide Salvage Pathway: 78, 31
- Transport: 68, 63
- Cofactor and Prosthetic Group Biosynthesis: 56, 34
- Alternate Carbon Metabolism: 43, 27
- Cell Envelope Biosynthesis: 41, 22
- Transport, Inner Membrane: 36, 19
- Transport, extracellular: 33, 9
- Transport, Outer Membrane Porin: 25, 0
- Membrane Lipid Metabolism: 25, 2
- Methionine Metabolism: 21, 7
- Glycolysis / Gluconeogenesis: 20, 26
- Inorganic Ion Transport and Metabolism: 17, 5
- Purine and Pyrimidine Biosynthesis: 16, 16
- Glycerophospholipid metabolism: 15, 1
- Reactions with no subsystem: 13, 7
- Cysteine Metabolism: 11, 8
- Folate Metabolism: 11, 9
- Pentose phosphate pathway: 10, 8
- Murein Recycling: 8, 3
- Murein Biosynthesis: 8, 4
- Nucleotides and nucleic acids: 7, 3
- Threonine and Lysine Metabolism: 6, 4
- Sterol Biosynthesis: 6, 3
- Transport, Outer Membrane: 5, 0
- Alanine and Aspartate Metabolism: 5, 5
- NAD Metabolism: 5, 4
- Pyruvate metabolism: 4, 4
- Citric Acid Cycle: 4, 1
- Butanoate metabolism: 4, 2
- Oxidative Phosphorylation: 4, 3
- Pyrimidine metabolism: 4, 3
- Glycine and Serine Metabolism: 4, 3
- Anaplerotic Reactions: 4, 5
- Nucleotide Metabolism: 3, 3
- TCA cycle: 3, 3
- Amino Acid Metabolism: 3, 4
- Galactose metabolism: 3, 1
- Glutamate metabolism: 3, 2
- Methylglyoxal Metabolism: 3, 2
- Glycine, serine, alanine, and threonine metabolism: 3, 1
- Tyrosine, Tryptophan, and Phenylalanine Metabolism: 3, 0
- Arginine and proline metabolism: 3, 3
- PHAs Metabolism: 2, 0
- Lipids: 2, 1
- Fatty Acid Degradation: 2, 2
- Nucleotides: 2, 1
- Carbohydrates and related molecules: 2, 1
- Aromatic Compound degradation: 2, 0
- Starch and sucrose metabolism: 2, 2
- Lipid & Cell Wall Metabolism: 2, 1
- Polyprenyl Metabolism: 2, 1
- Fatty Acid Metabolism: 2, 0
- Glyoxylate and dicarboxylate metabolism: 2, 1
- Biomass and maintenance functions: 2, 3
- Amino acids and related molecules: 2, 0
- Sulfur metabolism: 2, 0
- Central Metabolism: 2, 1
- Benzoate degradation: 1, 1
- Riboflavin metabolism: 1, 1
- Purine metabolism (De novo): 1, 2
- Nitrogen metabolism: 1, 1
- Cellulose Metabolism: 1, 0
- Other Amino Acid Metabolism: 1, 1
- Folate biosynthesis: 1, 2
- Phenylacetyl-CoA pathway: 1, 0
- Energy Metabolism: 1, 0
- Phosphate and sulfur: 1, 0
- Membrane bioenergetics: 1, 1
- Glycine, serine and threonine metabolism: 1, 2
- One carbon pool by folate: 1, 2
- Glyoxylate Metabolism: 1, 0
- Calvin cycle/Pentose phosphate pathway: 1, 1
- Inositol phosphate metabolism: 1, 0
- Inositol Metabolism: 1, 0
- Wood Ljungadhl Pathway: 1, 0
- Nicotinate and nicotinamide metabolism: 1, 1
- Purine metabolism: 1, 0
- Glycolysis: 1, 0
- Phenylalanine metabolism: 1, 0
- Respiration: 1, 1
- Vitamins and Cofactor Biosynthesis: 1, 1
- Histidine metabolism: 1, 1
- Starch metabolism: 1, 1
- Pyridoxine Metabolism: 1, 0
- Pentose and glucuronate interconversions: 1, 0
- Oxidoreduction of electron transfer metabolites: 1, 0
- ATP-driven transport: 1, 5
- Tryptophan metabolism: 1, 1

Biomass reaction Biomass reaction: 0.000215957 10-Formyltetrahydrofolate + 0.497466 L-Alanine + 0.000215957 S-Adenosyl-L-methionine + 0.286451 L-Arginine + 0.233442 L-Asparagine + 0.233442 L-Aspartate + 52.4155 ATP + 0.00504062 Calcium + 0.00504062 Chloride + 0.000557809 Coenzyme A + 9.68419e-05 Co2+ + 0.129292 CTP + 0.000686609 Cu2+ + 0.0886878 L-Cysteine + 0.0253397 DATP + 0.0261638 DCTP + 0.0261638 DGTP + 0.0253397 DTTP + 0.000215957 Flavin adenine dinucleotide oxidized + 0.00650293 Fe2+ + 0.00756142 Fe3+ + 0.254849 L-Glutamine + 0.254849 L-Glutamate + 0.59329 Glycine + 0.208303 GTP + 47.0666 H2O + 0.0917461 L-Histidine + 0.281354 L-Isoleucine + 0.189029 Potassium + 0.436303 L-Leucine + 0.332324 L-Lysine + 0.148832 L-Methionine + 0.00840103 Magnesium + 0.000215957 5,10-Methylenetetrahydrofolate + 0.000669178 Mn2+ + 9.68419e-05 Menaquinol 8 + 0.00177318 Nicotinamide adenine dinucleotide + 0.000432883 Nicotinamide adenine dinucleotide phosphate + 0.179414 L-Phenylalanine + 0.214074 L-Proline + 0.000215957 Pyridoxal 5'-phosphate + 0.000215957 Riboflavin + 0.208977 L-Serine + 0.004201 Sulfate + 0.000215957 5,6,7,8-Tetrahydrofolate + 0.000215957 Thiamine diphosphate + 0.245675 L-Threonine + 0.0550478 L-Tryptophan + 0.133541 L-Tyrosine + 0.0968419 Undecaprenyl-diphospho-N-acetylmuramoyl-(N-acetylglucosamine)-L-ala-D-glu-meso-2,6-diaminopimeloyl-D-ala-D-ala + 0.139553 UTP + 0.409798 L-Valine + 0.000330231 Zinc => 52.2462 ADP + 52.2462 H+ + 52.242 Phosphate + 0.749462 Diphosphate